A KEGG organism pathway
Organism: Helicobacter pylori 83 (Prokaryotes > Bacteria > Campylobacterota > Helicobacter) (part 1 of 2)
The steps and any description are KEGG's general ones. This genome's genes are matched to them by orthology.

Reaction sequence 1:
1. L-Glutamate <=> L-Glutamyl-tRNA(Glu). tRNA(Glu) + L-Glutamate + ATP <=> L-Glutamyl-tRNA(Glu) + Diphosphate + AMP (R05578, EC 6.1.1.17). Catalysed by glutamyl-tRNA synthetase: gltX (HMPREF0462_0515).
2. L-Glutamyl-tRNA(Glu) <=> (S)-4-Amino-5-oxopentanoate. L-Glutamyl-tRNA(Glu) + NADPH + H+ <=> (S)-4-Amino-5-oxopentanoate + tRNA(Glu) + NADP+ (R04109, EC 1.2.1.70). Catalysed by glutamyl-tRNA reductase: hemA (HMPREF0462_0293).
3. (S)-4-Amino-5-oxopentanoate <=> 5-Aminolevulinate. 5-Aminolevulinate <=> (S)-4-Amino-5-oxopentanoate (R02272, EC 5.4.3.8). Catalysed by glutamate-1-semialdehyde 2,1-aminomutase: hemL (HMPREF0462_0363).
4. 5-Aminolevulinate <=> Porphobilinogen. 2 5-Aminolevulinate <=> Porphobilinogen + 2 H2O (R00036, EC 4.2.1.24). Catalysed by porphobilinogen synthase: hemB (HMPREF0462_0216).
5. Porphobilinogen <=> Hydroxymethylbilane. 4 Porphobilinogen + H2O <=> Hydroxymethylbilane + 4 Ammonia (R00084, EC 2.5.1.61). Catalysed by hydroxymethylbilane synthase: hemC (HMPREF0462_0291).
6. Hydroxymethylbilane <=> Uroporphyrinogen III. Hydroxymethylbilane <=> Uroporphyrinogen III + H2O (R03165, EC 4.2.1.75). Catalysed by uroporphyrinogen-III synthase: hemD (HMPREF0462_1238).
7. Uroporphyrinogen III <=> Coproporphyrinogen III. Uroporphyrinogen III <=> Coproporphyrinogen III + 4 CO2 (R03197, EC 4.1.1.37). Catalysed by uroporphyrinogen decarboxylase: hemE (HMPREF0462_0809).
8. Coproporphyrinogen III <=> Protoporphyrinogen IX. Coproporphyrinogen III + 2 S-Adenosyl-L-methionine <=> Protoporphyrinogen IX + 2 CO2 + 2 L-Methionine + 2 5'-Deoxyadenosine (R06895, EC 1.3.98.3). Catalysed by oxygen-independent coproporphyrinogen III oxidase: hemN (HMPREF0462_0724).
9. Protoporphyrinogen IX => Protoporphyrin. Protoporphyrinogen IX + 3 Acceptor <=> Protoporphyrin + 3 Reduced acceptor (R12605, EC 1.3.99.-). Catalysed by protoporphyrinogen IX oxidase: HMPREF0462_1467.
10. Protoporphyrin <=> Heme. Protoporphyrin + Fe2+ <=> Heme + 2 H+ (R00310, EC 4.98.1.1). Catalysed by protoporphyrin/coproporphyrin ferrochelatase: hemH (HMPREF0462_1092).

Reaction sequence 2:
1. Phosphoenolpyruvate + D-Erythrose 4-phosphate <=> 2-Dehydro-3-deoxy-D-arabino-heptonate 7-phosphate. Phosphoenolpyruvate + D-Erythrose 4-phosphate + H2O <=> 2-Dehydro-3-deoxy-D-arabino-heptonate 7-phosphate + Orthophosphate (R01826, EC 2.5.1.54). Catalysed by 3-deoxy-7-phosphoheptulonate synthase: HMPREF0462_0188.
2. 2-Dehydro-3-deoxy-D-arabino-heptonate 7-phosphate <=> 3-Dehydroquinate. 2-Dehydro-3-deoxy-D-arabino-heptonate 7-phosphate <=> 3-Dehydroquinate + Orthophosphate (R03083, EC 4.2.3.4). Catalysed by 3-dehydroquinate synthase: aroB (HMPREF0462_0336).
3. 3-Dehydroquinate <=> 3-Dehydroshikimate. 3-Dehydroquinate <=> 3-Dehydroshikimate + H2O (R03084, EC 4.2.1.10). Catalysed by 3-dehydroquinate dehydratase II: aroQ (HMPREF0462_0468).
4. 3-Dehydroshikimate <=> Shikimate. Shikimate + NADP+ <=> 3-Dehydroshikimate + NADPH + H+ (R02413, EC 1.1.1.25). Catalysed by shikimate dehydrogenase: aroE (HMPREF0462_1265).
5. Shikimate <=> Shikimate 3-phosphate. ATP + Shikimate <=> ADP + Shikimate 3-phosphate (R02412, EC 2.7.1.71). Catalysed by shikimate kinase: aroK (HMPREF0462_0211).
6. Shikimate 3-phosphate <=> 5-O-(1-Carboxyvinyl)-3-phosphoshikimate. Phosphoenolpyruvate + Shikimate 3-phosphate <=> Orthophosphate + 5-O-(1-Carboxyvinyl)-3-phosphoshikimate (R03460, EC 2.5.1.19). Catalysed by 3-phosphoshikimate 1-carboxyvinyltransferase: aroA (HMPREF0462_1067).
7. 5-O-(1-Carboxyvinyl)-3-phosphoshikimate <=> Chorismate. 5-O-(1-Carboxyvinyl)-3-phosphoshikimate <=> Chorismate + Orthophosphate (R01714, EC 4.2.3.5). Catalysed by chorismate synthase: aroC (HMPREF0462_0722).

Reaction sequence 3:
1. Chorismate <=> Anthranilate. Chorismate + Ammonia <=> Anthranilate + Pyruvate + H2O (R00985, EC 4.1.3.27). Catalysed by anthranilate synthase component I: trpE (HMPREF0462_1298); anthranilate synthase component II: HMPREF0462_1297. Alternatively: Chorismate + L-Glutamine <=> Anthranilate + Pyruvate + L-Glutamate (R00986, EC 4.1.3.27). Catalysed by anthranilate synthase component I: trpE; anthranilate synthase component II: HMPREF0462_1297.
2. Anthranilate <=> N-(5-Phospho-D-ribosyl)anthranilate. N-(5-Phospho-D-ribosyl)anthranilate + Diphosphate <=> Anthranilate + 5-Phospho-alpha-D-ribose 1-diphosphate (R01073, EC 2.4.2.18). Catalysed by anthranilate phosphoribosyltransferase: trpD (HMPREF0462_1296).
3. N-(5-Phospho-D-ribosyl)anthranilate <=> 1-(2-Carboxyphenylamino)-1-deoxy-D-ribulose 5-phosphate (R03509, EC 5.3.1.24). Catalysed by indole-3-glycerol phosphate synthase / phosphoribosylanthranilate isomerase: trpC (HMPREF0462_1295).
4. 1-(2-Carboxyphenylamino)-1-deoxy-D-ribulose 5-phosphate <=> Indoleglycerol phosphate. 1-(2-Carboxyphenylamino)-1-deoxy-D-ribulose 5-phosphate <=> Indoleglycerol phosphate + CO2 + H2O (R03508, EC 4.1.1.48). Catalysed by indole-3-glycerol phosphate synthase: HMPREF0462_0329; indole-3-glycerol phosphate synthase / phosphoribosylanthranilate isomerase: trpC.
5. Indoleglycerol phosphate <=> L-Tryptophan. L-Serine + Indoleglycerol phosphate <=> L-Tryptophan + D-Glyceraldehyde 3-phosphate + H2O (R02722, EC 4.2.1.20). Catalysed by tryptophan synthase alpha chain: trpA (HMPREF0462_1293); tryptophan synthase beta chain: trpB (HMPREF0462_1294).

Reaction sequence 4:
1. L-Aspartate <=> 4-Phospho-L-aspartate. ATP + L-Aspartate <=> ADP + 4-Phospho-L-aspartate (R00480, EC 2.7.2.4). Catalysed by aspartate kinase: HMPREF0462_1243.
2. 4-Phospho-L-aspartate <=> L-Aspartate 4-semialdehyde. L-Aspartate 4-semialdehyde + Orthophosphate + NADP+ <=> 4-Phospho-L-aspartate + NADPH + H+ (R02291, EC 1.2.1.11). Catalysed by aspartate-semialdehyde dehydrogenase: asd (HMPREF0462_1201).
3. L-Aspartate 4-semialdehyde <=> L-Homoserine. L-Homoserine + NAD+ <=> L-Aspartate 4-semialdehyde + NADH + H+ (R01773, EC 1.1.1.3). Catalysed by homoserine dehydrogenase: HMPREF0462_0584. Alternatively: L-Homoserine + NADP+ <=> L-Aspartate 4-semialdehyde + NADPH + H+ (R01775, EC 1.1.1.3). Catalysed by homoserine dehydrogenase: HMPREF0462_0584.
4. L-Homoserine <=> O-Phospho-L-homoserine. ATP + L-Homoserine <=> ADP + O-Phospho-L-homoserine (R01771, EC 2.7.1.39). Catalysed by homoserine kinase: thrB (HMPREF0462_0456).
5. O-Phospho-L-homoserine <=> L-Threonine. O-Phospho-L-homoserine + H2O <=> L-Threonine + Orthophosphate (R01466, EC 4.2.3.1). Catalysed by threonine synthase: thrC (HMPREF0462_0152).

Reaction sequence 5:
1. L-Serine <=> O-Acetyl-L-serine. L-Serine + Acetyl-CoA <=> O-Acetyl-L-serine + CoA (R00586, EC 2.3.1.30). Catalysed by serine O-acetyltransferase: cysE (HMPREF0462_1223).
2. O-Acetyl-L-serine + Hydrogen sulfide <=> L-Cysteine. O-Acetyl-L-serine + Hydrogen sulfide <=> L-Cysteine + Acetate (R00897, EC 2.5.1.47). Catalysed by cysteine synthase: HMPREF0462_0162.

Reaction sequence 6 (genes listed for only part of it):
1. GTP <=> 2,5-Diamino-6-(5-phospho-D-ribosylamino)pyrimidin-4(3H)-one. GTP + 4 H2O <=> Formate + 2,5-Diamino-6-(5-phospho-D-ribosylamino)pyrimidin-4(3H)-one + 2 Orthophosphate (R00425, EC 3.5.4.25). Catalysed by GTP cyclohydrolase II: ribA (HMPREF0462_0607); 3,4-dihydroxy 2-butanone 4-phosphate synthase / GTP cyclohydrolase II: ribB (HMPREF0462_0605).
2. 2,5-Diamino-6-(5-phospho-D-ribosylamino)pyrimidin-4(3H)-one <=> 5-Amino-6-(5'-phosphoribosylamino)uracil. 2,5-Diamino-6-(5-phospho-D-ribosylamino)pyrimidin-4(3H)-one + H2O <=> 5-Amino-6-(5'-phosphoribosylamino)uracil + Ammonia (R03459, EC 3.5.4.26). Catalysed by diaminohydroxyphosphoribosylaminopyrimidine deaminase / 5-amino-6-(5-phosphoribosylamino)uracil reductase: ribD (HMPREF0462_1491).
3. 5-Amino-6-(5'-phosphoribosylamino)uracil <=> 5-Amino-6-(5'-phospho-D-ribitylamino)uracil. 5-Amino-6-(5'-phospho-D-ribitylamino)uracil + NADP+ <=> 5-Amino-6-(5'-phosphoribosylamino)uracil + NADPH + H+ (R03458, EC 1.1.1.193). Catalysed by diaminohydroxyphosphoribosylaminopyrimidine deaminase / 5-amino-6-(5-phosphoribosylamino)uracil reductase: ribD.
4. 5-Amino-6-(5'-phospho-D-ribitylamino)uracil <=> 5-Amino-6-(1-D-ribitylamino)uracil. Reaction R07280. No gene is listed for this step.
5. New starting compound: D-Ribulose 5-phosphate <=> L-3,4-Dihydroxybutan-2-one 4-phosphate. D-Ribulose 5-phosphate <=> L-3,4-Dihydroxybutan-2-one 4-phosphate + Formate (R07281, EC 4.1.99.12). Catalysed by 3,4-dihydroxy 2-butanone 4-phosphate synthase / GTP cyclohydrolase II: ribB.
6. 5-Amino-6-(1-D-ribitylamino)uracil + L-3,4-Dihydroxybutan-2-one 4-phosphate <=> 6,7-Dimethyl-8-(D-ribityl)lumazine. 5-Amino-6-(1-D-ribitylamino)uracil + L-3,4-Dihydroxybutan-2-one 4-phosphate <=> 6,7-Dimethyl-8-(D-ribityl)lumazine + 2 H2O + Orthophosphate (R04457, EC 2.5.1.78). Catalysed by 6,7-dimethyl-8-ribityllumazine synthase: ribH (HMPREF0462_0002).
7. 6,7-Dimethyl-8-(D-ribityl)lumazine <=> Riboflavin. 2 6,7-Dimethyl-8-(D-ribityl)lumazine <=> Riboflavin + 5-Amino-6-(1-D-ribitylamino)uracil (R00066, EC 2.5.1.9). Catalysed by riboflavin synthase: ribE (HMPREF0462_1598).
8. Riboflavin <=> FMN. ATP + Riboflavin <=> ADP + FMN (R00549, EC 2.7.1.26). Catalysed by riboflavin kinase / FMN adenylyltransferase: ribF (HMPREF0462_0419).
9. FMN <=> FAD. ATP + FMN <=> Diphosphate + FAD (R00161, EC 2.7.7.2). Catalysed by riboflavin kinase / FMN adenylyltransferase: ribF.

Reaction sequence 7 (genes listed for only part of it):
1. D-Glyceraldehyde 3-phosphate + Pyruvate <=> 1-Deoxy-D-xylulose 5-phosphate. Pyruvate + D-Glyceraldehyde 3-phosphate <=> 1-Deoxy-D-xylulose 5-phosphate + CO2 (R05636, EC 2.2.1.7). Catalysed by 1-deoxy-D-xylulose-5-phosphate synthase: dxs (HMPREF0462_0410).
2. 1-Deoxy-D-xylulose 5-phosphate <=> 2-C-Methyl-D-erythritol 4-phosphate. 2-C-Methyl-D-erythritol 4-phosphate + NADP+ <=> 1-Deoxy-D-xylulose 5-phosphate + NADPH + H+ (R05688, EC 1.1.1.267). Catalysed by 1-deoxy-D-xylulose-5-phosphate reductoisomerase: dxr (HMPREF0462_0271).
3. 2-C-Methyl-D-erythritol 4-phosphate <=> 4-(Cytidine 5'-diphospho)-2-C-methyl-D-erythritol. 2-C-Methyl-D-erythritol 4-phosphate + CTP <=> 4-(Cytidine 5'-diphospho)-2-C-methyl-D-erythritol + Diphosphate (R05633, EC 2.7.7.60). Catalysed by 2-C-methyl-D-erythritol 4-phosphate cytidylyltransferase / 2-C-methyl-D-erythritol 2,4-cyclodiphosphate synthase: ispD (HMPREF0462_0488).
4. 4-(Cytidine 5'-diphospho)-2-C-methyl-D-erythritol <=> 2-Phospho-4-(cytidine 5'-diphospho)-2-C-methyl-D-erythritol. 4-(Cytidine 5'-diphospho)-2-C-methyl-D-erythritol + ATP <=> 2-Phospho-4-(cytidine 5'-diphospho)-2-C-methyl-D-erythritol + ADP (R05634, EC 2.7.1.148). Catalysed by 4-diphosphocytidyl-2-C-methyl-D-erythritol kinase: ispE (HMPREF0462_1423).
5. 2-Phospho-4-(cytidine 5'-diphospho)-2-C-methyl-D-erythritol <=> 2-C-Methyl-D-erythritol 2,4-cyclodiphosphate. 2-Phospho-4-(cytidine 5'-diphospho)-2-C-methyl-D-erythritol <=> 2-C-Methyl-D-erythritol 2,4-cyclodiphosphate + CMP (R05637, EC 4.6.1.12). Catalysed by 2-C-methyl-D-erythritol 4-phosphate cytidylyltransferase / 2-C-methyl-D-erythritol 2,4-cyclodiphosphate synthase: ispD.
6. 2-C-Methyl-D-erythritol 2,4-cyclodiphosphate <=> 1-Hydroxy-2-methyl-2-butenyl 4-diphosphate. 2-C-Methyl-D-erythritol 2,4-cyclodiphosphate + 2 Reduced ferredoxin <=> 1-Hydroxy-2-methyl-2-butenyl 4-diphosphate + H2O + 2 Oxidized ferredoxin (R08689, EC 1.17.7.1). Catalysed by (E)-4-hydroxy-3-methylbut-2-enyl-diphosphate synthase: ispG (HMPREF0462_0786). Alternatively: 1-Hydroxy-2-methyl-2-butenyl 4-diphosphate + H2O + Oxidized flavodoxin <=> 2-C-Methyl-D-erythritol 2,4-cyclodiphosphate + Reduced flavodoxin (R10859, EC 1.17.7.3). Catalysed by (E)-4-hydroxy-3-methylbut-2-enyl-diphosphate synthase: ispG.
7. 1-Hydroxy-2-methyl-2-butenyl 4-diphosphate <=> Isopentenyl diphosphate. 1-Hydroxy-2-methyl-2-butenyl 4-diphosphate + 2 Reduced ferredoxin + 2 H+ <=> Isopentenyl diphosphate + 2 Oxidized ferredoxin + H2O (R05884, EC 1.17.7.4). Catalysed by 4-hydroxy-3-methylbut-2-en-1-yl diphosphate reductase: ispH (HMPREF0462_1068).
8. Isopentenyl diphosphate <=> Dimethylallyl diphosphate. Reaction R01123. No gene is listed for this step.

Reaction sequence 8 (genes listed for only part of it):
1. L-Aspartate <=> 4-Phospho-L-aspartate. Reaction R00480 (HMPREF0462_1243), as in step 1 of reaction sequence 4.
2. 4-Phospho-L-aspartate <=> L-Aspartate 4-semialdehyde. Reaction R02291 (asd), as in step 2 of reaction sequence 4.
3. L-Aspartate 4-semialdehyde <=> (2S,4S)-4-Hydroxy-2,3,4,5-tetrahydrodipicolinate. L-Aspartate 4-semialdehyde + Pyruvate <=> (2S,4S)-4-Hydroxy-2,3,4,5-tetrahydrodipicolinate + H2O (R10147, EC 4.3.3.7). Catalysed by 4-hydroxy-tetrahydrodipicolinate synthase: dapA (HMPREF0462_0494).
4. (2S,4S)-4-Hydroxy-2,3,4,5-tetrahydrodipicolinate <=> 2,3,4,5-Tetrahydrodipicolinate. 2,3,4,5-Tetrahydrodipicolinate + NAD+ + H2O <=> (2S,4S)-4-Hydroxy-2,3,4,5-tetrahydrodipicolinate + NADH + H+ (R04198, EC 1.17.1.8). Catalysed by 4-hydroxy-tetrahydrodipicolinate reductase: dapB (HMPREF0462_0912). Alternatively: 2,3,4,5-Tetrahydrodipicolinate + NADP+ + H2O <=> (2S,4S)-4-Hydroxy-2,3,4,5-tetrahydrodipicolinate + NADPH + H+ (R04199, EC 1.17.1.8). Catalysed by 4-hydroxy-tetrahydrodipicolinate reductase: dapB.
5. 2,3,4,5-Tetrahydrodipicolinate <=> LL-2,6-Diaminoheptanedioate. Reaction R07613. No gene is listed for this step.
6. LL-2,6-Diaminoheptanedioate <=> meso-2,6-Diaminoheptanedioate (R02735, EC 5.1.1.7). Catalysed by diaminopimelate epimerase: dapF (HMPREF0462_0850).
7. meso-2,6-Diaminoheptanedioate <=> L-Lysine. meso-2,6-Diaminoheptanedioate <=> L-Lysine + CO2 (R00451, EC 4.1.1.20). Catalysed by diaminopimelate decarboxylase: lysA (HMPREF0462_0347).

Reaction sequence 9 (genes listed for only part of it):
1. Pyruvate <=> (S)-2-Acetolactate. Reaction R00226. No gene is listed for this step.
2. (S)-2-Acetolactate <=> 3-Hydroxy-3-methyl-2-oxobutanoic acid (R05071, EC 1.1.1.86). Catalysed by ketol-acid reductoisomerase: ilvC (HMPREF0462_0388).
3. 3-Hydroxy-3-methyl-2-oxobutanoic acid <=> (R)-2,3-Dihydroxy-3-methylbutanoate. (R)-2,3-Dihydroxy-3-methylbutanoate + NADP+ <=> 3-Hydroxy-3-methyl-2-oxobutanoic acid + NADPH + H+ (R04440, EC 1.1.1.86). Catalysed by ketol-acid reductoisomerase: ilvC.
* Alternative to steps 2-3: (S)-2-Acetolactate => (R)-2,3-Dihydroxy-3-methylbutanoate. (R)-2,3-Dihydroxy-3-methylbutanoate + NADP+ <=> (S)-2-Acetolactate + NADPH + H+ (R04439, EC 1.1.1.86). Catalysed by ketol-acid reductoisomerase: ilvC.
4. (R)-2,3-Dihydroxy-3-methylbutanoate <=> 3-Methyl-2-oxobutanoic acid. Reaction R04441. No gene is listed for this step.
5. 3-Methyl-2-oxobutanoic acid <=> L-Valine. L-Valine + 2-Oxoglutarate <=> 3-Methyl-2-oxobutanoic acid + L-Glutamate (R01214, EC 2.6.1.42). Catalysed by branched-chain amino acid aminotransferase: ilvE (HMPREF0462_1449).
6. New starting compound: 2-Oxobutanoate <=> (S)-2-Aceto-2-hydroxybutanoate. Reaction R08648. No gene is listed for this step.
7. (S)-2-Aceto-2-hydroxybutanoate <=> (R)-3-Hydroxy-3-methyl-2-oxopentanoate (R05069, EC 1.1.1.86). Catalysed by ketol-acid reductoisomerase: ilvC.
8. (R)-3-Hydroxy-3-methyl-2-oxopentanoate <=> (R)-2,3-Dihydroxy-3-methylpentanoate. (R)-2,3-Dihydroxy-3-methylpentanoate + NADP+ <=> (R)-3-Hydroxy-3-methyl-2-oxopentanoate + NADPH + H+ (R05068, EC 1.1.1.86). Catalysed by ketol-acid reductoisomerase: ilvC.
9. (R)-2,3-Dihydroxy-3-methylpentanoate <=> (S)-3-Methyl-2-oxopentanoic acid. Reaction R05070. No gene is listed for this step.
10. (S)-3-Methyl-2-oxopentanoic acid <=> L-Isoleucine. L-Isoleucine + 2-Oxoglutarate <=> (S)-3-Methyl-2-oxopentanoic acid + L-Glutamate (R02199, EC 2.6.1.42). Catalysed by branched-chain amino acid aminotransferase: ilvE.

Reaction sequence 10 (genes listed for only part of it):
1. L-Valine <=> 3-Methyl-2-oxobutanoic acid. Reaction R01214 (ilvE), as in step 5 of reaction sequence 9.
2. 3-Methyl-2-oxobutanoic acid <=> 2-Dehydropantoate. 5,10-Methylenetetrahydrofolate + 3-Methyl-2-oxobutanoic acid + H2O <=> Tetrahydrofolate + 2-Dehydropantoate (R01226, EC 2.1.2.11). Catalysed by 3-methyl-2-oxobutanoate hydroxymethyltransferase: panB (HMPREF0462_0448).
3. 2-Dehydropantoate <=> (R)-Pantoate. Reaction R02472. No gene is listed for this step.
4. New starting compound: L-Aspartate <=> beta-Alanine. L-Aspartate <=> beta-Alanine + CO2 (R00489, EC 4.1.1.11). Catalysed by aspartate 1-decarboxylase: panD (HMPREF0462_1368).
5. (R)-Pantoate + beta-Alanine <=> Pantothenate. ATP + (R)-Pantoate + beta-Alanine <=> AMP + Diphosphate + Pantothenate (R02473, EC 6.3.2.1). Catalysed by pantoate--beta-alanine ligase: panC (HMPREF0462_0006).

Reaction sequence 11 (genes listed for only part of it):
1. Dimethylallyl diphosphate + Isopentenyl diphosphate <=> Geranyl diphosphate. Dimethylallyl diphosphate + Isopentenyl diphosphate <=> Diphosphate + Geranyl diphosphate (R01658, EC 2.5.1.1). Catalysed by farnesyl diphosphate synthase: HMPREF0462_0981.
2. Geranyl diphosphate + Isopentenyl diphosphate <=> trans,trans-Farnesyl diphosphate. Geranyl diphosphate + Isopentenyl diphosphate <=> Diphosphate + trans,trans-Farnesyl diphosphate (R02003, EC 2.5.1.10). Catalysed by farnesyl diphosphate synthase: HMPREF0462_0981.
3. trans,trans-Farnesyl diphosphate + Isopentenyl diphosphate <=> Geranylgeranyl diphosphate. Reaction R02061. No gene is listed for this step.

Further reactions:
* Acetyl-CoA <=> Acetoacetyl-CoA. 2 Acetyl-CoA <=> CoA + Acetoacetyl-CoA (R00238, EC 2.3.1.9). Catalysed by acetyl-CoA C-acetyltransferase: HMPREF0462_0751.
* trans-Anhydromevalonate 5-phosphate <=> Isopentenyl phosphate. trans-Anhydromevalonate 5-phosphate <=> Isopentenyl phosphate + CO2 (R12895, EC 4.1.1.126). Catalysed by flavin prenyltransferase: HMPREF0462_1459.
* Glycolate + Oxygen <=> Glyoxylate + Hydrogen peroxide (R00475, EC 1.1.3.15). Catalysed by glycolate dehydrogenase FAD-linked subunit: glcD (HMPREF0462_0913).
* Hydrogen peroxide <=> Oxygen. 2 Hydrogen peroxide <=> Oxygen + 2 H2O (R00009, EC 1.11.1.6). Catalysed by catalase: HMPREF0462_0524, HMPREF0462_0533.
* Glycine <=> L-Serine. 5,10-Methylenetetrahydrofolate + Glycine + H2O <=> Tetrahydrofolate + L-Serine (R00945, EC 2.1.2.1). Catalysed by glycine hydroxymethyltransferase: glyA (HMPREF0462_0238).
* Demethylmenaquinol <=> Menaquinol. Demethylmenaquinol + S-Adenosyl-L-methionine <=> Menaquinol + S-Adenosyl-L-homocysteine (R09736, EC 2.1.1.163). Catalysed by demethylmenaquinone methyltransferase / 2-methoxy-6-polyprenyl-1,4-benzoquinol methylase: ubiE (HMPREF0462_1466).
* 4-Hydroxybenzoate + all-trans-Polyprenyl diphosphate <=> 4-Hydroxy-3-polyprenylbenzoate. all-trans-Polyprenyl diphosphate + 4-Hydroxybenzoate <=> 4-Hydroxy-3-polyprenylbenzoate + Diphosphate (R05000, EC 2.5.1.39). Catalysed by 4-hydroxybenzoate polyprenyltransferase: HMPREF0462_0046.
* 4-Hydroxy-3-polyprenylbenzoate <=> 2-Polyprenylphenol. 2-Polyprenylphenol + CO2 <=> 4-Hydroxy-3-polyprenylbenzoate (R04985, EC 4.1.1.98). Catalysed by 4-hydroxy-3-polyprenylbenzoate decarboxylase: HMPREF0462_1072; flavin prenyltransferase: HMPREF0462_1459.
* 2-Methoxy-6-all-trans-polyprenyl-1,4-benzoquinol <=> 5-Methoxy-2-methyl-3-(all-trans-polyprenyl)benzene-1,4-diol. S-Adenosyl-L-methionine + 2-Methoxy-6-all-trans-polyprenyl-1,4-benzoquinol <=> S-Adenosyl-L-homocysteine + 5-Methoxy-2-methyl-3-(all-trans-polyprenyl)benzene-1,4-diol (R09737, EC 2.1.1.201). Catalysed by demethylmenaquinone methyltransferase / 2-methoxy-6-polyprenyl-1,4-benzoquinol methylase: ubiE.
* D-Mannose 6-phosphate <=> D-Mannose 1-phosphate (R01818, EC 5.4.2.8). Catalysed by phosphomannomutase / phosphoglucomutase: HMPREF0462_1291.
* D-Mannose 1-phosphate <=> GDP-mannose. GTP + D-Mannose 1-phosphate <=> Diphosphate + GDP-mannose (R00885, EC 2.7.7.13). Catalysed by mannose-1-phosphate guanylyltransferase: HMPREF0462_1361.
* Anthraniloyl-CoA <=> 2-Methylquinolin-4-ol. Anthraniloyl-CoA + 2 Malonyl-CoA <=> 2-Methylquinolin-4-ol + 3 CO2 + 3 CoA (R12049, EC 2.3.1.-). Catalysed by acyl carrier protein: acpP (HMPREF0462_0856).
* Indoleglycerol phosphate <=> Indole. Indoleglycerol phosphate <=> Indole + D-Glyceraldehyde 3-phosphate (R02340, EC 4.2.1.20). Catalysed by tryptophan synthase alpha chain: trpA; tryptophan synthase beta chain: trpB.
* L-Methionine <=> S-Adenosyl-L-methionine. Orthophosphate + Diphosphate + S-Adenosyl-L-methionine <=> ATP + L-Methionine + H2O (R00177, EC 2.5.1.6). Catalysed by S-adenosylmethionine synthetase: metK (HMPREF0462_0250).
* Acetyl-CoA + Oxaloacetate <=> Citrate. Citrate + CoA <=> Acetyl-CoA + H2O + Oxaloacetate (R00351, EC 2.3.3.1). Catalysed by citrate synthase: gltA (HMPREF0462_1376).
* Citrate <=> cis-Aconitate. Citrate <=> cis-Aconitate + H2O (R01325, EC 4.2.1.3). Catalysed by aconitate hydratase 2 / 2-methylisocitrate dehydratase: acnB (HMPREF0462_0628).
* cis-Aconitate <=> Isocitrate. Isocitrate <=> cis-Aconitate + H2O (R01900, EC 4.2.1.3). Catalysed by aconitate hydratase 2 / 2-methylisocitrate dehydratase: acnB.
* Ammonia <=> L-Glutamine. ATP + L-Glutamate + Ammonia <=> ADP + Orthophosphate + L-Glutamine (R00253, EC 6.3.1.2). Catalysed by glutamine synthetase: glnA (HMPREF0462_0909).
* L-Glutamine <=> Carbamoyl phosphate. 2 ATP + L-Glutamine + HCO3- + H2O <=> 2 ADP + Orthophosphate + L-Glutamate + Carbamoyl phosphate (R00575, EC 6.3.5.5). Catalysed by carbamoyl-phosphate synthase large subunit: carB (HMPREF0462_0970); carbamoyl-phosphate synthase small subunit: carA (HMPREF0462_1251).
* Chorismate <=> Prephenate (R01715, EC 5.4.99.5). Catalysed by chorismate mutase: HMPREF0462_0348.
* Phenylpyruvate <=> L-Phenylalanine. L-Phenylalanine + 2-Oxoglutarate <=> Phenylpyruvate + L-Glutamate (R00694, EC 2.6.1.1). Catalysed by aspartate aminotransferase: HMPREF0462_0731.
* trans,trans-Farnesyl diphosphate <=> di-trans,poly-cis-Undecaprenyl diphosphate. trans,trans-Farnesyl diphosphate + 8 Isopentenyl diphosphate <=> di-trans,poly-cis-Undecaprenyl diphosphate + 8 Diphosphate (R06447, EC 2.5.1.31). Catalysed by undecaprenyl diphosphate synthase: uppS (HMPREF0462_1235).
* trans,trans-Farnesyl diphosphate <=> all-trans-Octaprenyl diphosphate. trans,trans-Farnesyl diphosphate + 5 Isopentenyl diphosphate <=> all-trans-Octaprenyl diphosphate + 5 Diphosphate (R09248, EC 2.5.1.90). Catalysed by octaprenyl-diphosphate synthase: HMPREF0462_0294.

The pathway described above: Biosynthesis of secondary metabolites - Helicobacter pylori 83
KEGG pathway hpx01110
Class: Pathway map
